One subsystem of Lactobacillus rhamnosus strain Lrh27 (Tjmoutinho/Lactobacillus), a genome-scale metabolic model of Lacticaseibacillus rhamnosus: 3 reactions and 5 genes.
The model file names no subsystems; reactions are grouped by the subsystem or pathway that their identifiers have in BiGG, VMH, KEGG or MetaCyc, so a group may be only a fragment of its pathway.

1. 2-phenylacetamide amidohydrolase, EC 3.5.1.4
   H2O + H+ + 2-Phenylacetamide <-> NH3 + PACT  (cytosol)
   Genes: 47715_._159_._peg_._2497

2. acetaldehyde:NAD+ oxidoreductase (CoA-acetylating), EC 1.2.1.10
   NAD + CoA + Acetaldehyde <-> NADH + Acetyl-CoA + H+  (cytosol)
   Genes: 47715_._159_._peg_._2537

3. L-Phenylalanine:2-oxoglutarate aminotransferase, EC 2.6.1.1, 2.6.1.5, 2.6.1.57
   2-Oxoglutarate + L-Phenylalanine <-> L-Glutamate + Phenylpyruvate  (cytosol)
   Genes: (47715_._159_._peg_._1293 or 47715_._159_._peg_._2930) or 47715_._159_._peg_._2397

Subsystem: Phenylalanine metabolism